One subsystem of blankName (saracardoso/Metabolic_Models), a genome-scale metabolic model of Homo sapiens: 572 reactions and 55 genes (part 4 of 4).

- cerivastatin-M24 [cytosol] => cerivastatin-M24 [extracellular]. exit of cerivastatin-M24 into hepatic vein, no gene assigned. PMID 10976657. Closed in the default model.
- cerivastatin-M1 [cytosol] => cerivastatin-M1 [extracellular]. exit of cerivastatin-M1 into hepatic vein, no gene assigned. PMID 10976657. Closed in the default model.
- 2 H+ + NADPH + O2 + SAH + cerivastatin-M23 => H2O2 + NADP+ + SAM + cerivastatin-M24 in the endoplasmic reticulum. demethylation of cerivastatin-M23 to M24 in hepatocytes (EC 1.14.14.1, 1.14.13.-), encoded by CYP2C8 or CYP3A4. PMID 10976657, 12433802, 9172950, 10976657, 20739906, 9804052, 11129127. Closed in the default model.
- ATP [cytosol] + H2O [cytosol] + cerivastatin [extracellular] => ADP [cytosol] + H+ [cytosol] + Pi [cytosol] + cerivastatin [cytosol]. cerivastatin uptake by hepatocytes by active transport, no gene assigned. PMID 10976657. Closed in the default model.
- ATP [cytosol] + H2O [cytosol] + cerivastatin [cytosol] => ADP [cytosol] + H+ [cytosol] + Pi [cytosol] + cerivastatin [extracellular]. efflux of cerivastatin by P-gp or BCRP from the enterocytes into lumen (EC 3.6.3.44), encoded by ABCB1 or ABCG2. PMID 20103563. Closed in the default model.
- cerivastatin [extracellular] => cerivastatin [cytosol]. cerivastatin uptake by enterocytes, no gene assigned. PMID 10976657. Closed in the default model.
- cerivastatin [cytosol] => cerivastatin [endoplasmic reticulum]. CRVSitr, no gene assigned. Closed in the default model.
- 2 H+ + NADPH + O2 + SAH + cerivastatin => H2O2 + NADP+ + SAM + cerivastatin-M1 in the endoplasmic reticulum. demethylation of cerivastatin to M1 in hepatocytes (EC 1.14.14.1, 1.14.13.-), encoded by CYP2C8 or CYP3A4. PMID 12433802, 9172950, 10976657, 20739906, 9804052, 11129127. Closed in the default model.
- UDP-glucuronate + cerivastatin-M1 => H+ + UDP + cerivastatin-M1-glucuronide in the endoplasmic reticulum. glucuronidation of cerivastatin-M1 (EC 2.4.1.17), encoded by UGT1A1 or UGT1A3. PMID 9172950, 11950779, 15801541.
- H2O + cerivastatin-M1-glucuronide => glucuronate + cerivastatin-M1 in the endoplasmic reticulum. beta-glucuronidase of cerivastatin-M1-glucuronide to M1 form (EC 3.2.1.31), encoded by GUSB. PMID 9172950, 11950779, 15801541.
- SAM + cerivastatin-M1-glucuronide => glucuronate + H+ + SAH + cerivastatin-M22 in the endoplasmic reticulum. spontaneous conversion of glucuronide to cerivastatin-M22 in hepatocytes, no gene assigned. PMID 9172950, 11950779, 15801541. Closed in the default model.
- cerivastatin-M22 [endoplasmic reticulum] => cerivastatin-M22 [cytosol]. CRVSM22itr, no gene assigned. Closed in the default model.
- H+ + H2O + SAH + cerivastatin-M22 => SAM + cerivastatin-M1 in the cytosol. de-lactonization of cerivastatin-M22 to cerivastatin-M1 in hepatocytes, no gene assigned. PMID 9172950, 11950779, 15801541. Closed in the default model.
- ATP [cytosol] + H2O [cytosol] + cerivastatin-M1 [cytosol] => ADP [cytosol] + H+ [cytosol] + Pi [cytosol] + cerivastatin-M1 [extracellular]. efflux of cerivastatin-M1 into bile, encoded by ABCG2. Closed in the default model.
- H+ + NADPH + O2 + cerivastatin => H2O + NADP+ + cerivastatin-M23 in the endoplasmic reticulum. hydroxylation of cerivastatin to M23 in hepatocytes (EC 1.14.14.1), encoded by CYP2C8. PMID 12433802, 9172950, 10976657, 20739906, 9804052, 11129127. Closed in the default model.
- UDP-glucuronate + cerivastatin-M23 => H+ + UDP + cerivastatin-M23-glucuronide in the endoplasmic reticulum. glucuronidation of cerivastatin-M23 (EC 2.4.1.17), encoded by UGT1A1 or UGT1A3. PMID 9172950, 11950779, 15801541.
- H2O + cerivastatin-M23-glucuronide => glucuronate + cerivastatin-M23 in the endoplasmic reticulum. beta-glucuronidase of cerivastatin-M23-glucuronide to M23 form (EC 3.2.1.31), encoded by GUSB. PMID 9172950, 11950779, 15801541.
- SAM + cerivastatin-M23-glucuronide => glucuronate + H+ + SAH + cerivastatin-M31 in the endoplasmic reticulum. spontaneous conversion of glucuronide to cerivastatin-M31 in hepatocytes, no gene assigned. PMID 9172950, 11950779, 15801541. Closed in the default model.
- HCO3- [cytosol] + cerivastatin [extracellular] => HCO3- [extracellular] + cerivastatin [cytosol]. cerivastatin uptake by hepatocytes, encoded by SLCO1B1. Closed in the default model.
- cyclosporine [extracellular] => cyclosporine [cytosol]. uptake of cyclosporine by the enterocytes, no gene assigned. PMID 1540489. Closed in the default model.
- ATP [cytosol] + H2O [cytosol] + cyclosporine [cytosol] => ADP [cytosol] + H+ [cytosol] + Pi [cytosol] + cyclosporine [extracellular]. efflux of cyclosporine by P-gp from the enterocytes into lumen (EC 3.6.3.44), encoded by ABCB1. PMID 20103563. Closed in the default model.
- cyclosporine [cytosol] => cyclosporine [endoplasmic reticulum]. CSAitr, no gene assigned. Closed in the default model.
- CoA + H2O + NAD+ + fluvastatin => acetyl-CoA + H+ + H2O2 + NADH + deoxy-fluvastatin-dinor in the peroxisome. formation of deoxy-fluvastatin-dinor (EC 1.3.3.6, 4.2.1.17, 1.1.1.35, 2.3.1.16), encoded by ACAA1 or EHHADH or HSD17B4 or ACOX1. PMID 9804052, 8104114. Closed in the default model.
- 4 H+ + NADPH + O2 + 3 SAH + fluvastatin => H2O2 + NADP+ + 3 SAM + N-desisopropyl-fluvastatin in the endoplasmic reticulum. oxidation of fluvastatin to N-desisopropyl-fluvastatin in hepatocytes (EC 1.14.13.-), encoded by CYP2C9. PMID 10064574, 11368292, 8104114, 9804052. Closed in the default model.
- ATP [cytosol] + H2O [cytosol] + dehydro-gliclazide [cytosol] => ADP [cytosol] + H+ [cytosol] + Pi [cytosol] + dehydro-gliclazide [extracellular]. excretion of dehydro-gliclazide into bile, no gene assigned. PMID 1794262. Closed in the default model.
- NADP+ + Gliclazide => H+ + NADPH + dehydro-gliclazide in the cytosol. dehydrogenation of gliclazide to dehydro-gliclazide in hepatocytes, no gene assigned. PMID 8825191. Closed in the default model.
- dehydro-gliclazide [cytosol] => dehydro-gliclazide [extracellular]. excretion of dehydro-gliclazide into hepatic vein, no gene assigned. PMID 8825191. Closed in the default model.
- 6 H+ + NADPH + 5 SAH + pravastatin => 2 H2O + NADP+ + 5 SAM + desacyl dehydro-pravastatin in the endoplasmic reticulum. oxidation of pravastatin to desacyl pravastatin in hepatocytes (EC 1.14.13.-), encoded by CYP3A4. PMID 9929499, 1680649, 9804052, 11192474.
- desacyl dehydro-pravastatin [endoplasmic reticulum] <=> desacyl dehydro-pravastatin [cytosol]. DSPVSitr, no gene assigned.
- ATP [cytosol] + H2O [cytosol] + desacyl dehydro-pravastatin [cytosol] => ADP [cytosol] + H+ [cytosol] + Pi [cytosol] + desacyl dehydro-pravastatin [extracellular]. efflux of desacyl dehydro-pravastatin into bile, encoded by ABCC2 or ABCB11 or ABCG2. PMID 16714062, 17177112. Closed in the default model.
- desacyl dehydro-pravastatin [cytosol] <=> desacyl dehydro-pravastatin [extracellular]. exit of desacyl dehydro-pravastatin into hepatic vein, no gene assigned. PMID 1680649, 11192473, 9804052, 16714062, 18563955.
- 3 H+ + O2 + 3 SAH + Tacrolimus => 3 SAM + 31-O-Desmethyl,19-Hydroxy,37, 39-Epoxy-tacrolimus in the endoplasmic reticulum. formation of epoxy derivative of tacrolimus in hepatocytes, no gene assigned. PMID 12190331, 7536652, 17965516, 16501005. Closed in the default model.
- UDP-glucuronate + fluvastatin => H+ + UDP + fluvstatin-glucuronide in the endoplasmic reticulum. glucuronidation of fluvastatin, no gene assigned. PMID 15801541, 11950779, 8104114. Closed in the default model.
- fluvstatin-glucuronide => glucuronate + trans-lactone-fluvastatin in the endoplasmic reticulum. spontaneous conversion of glucuronide to trans-lactone-fluvastatin in hepatocytes, no gene assigned. PMID 15801541, 11950779, 8104114. Closed in the default model.
- H2O + trans-lactone-fluvastatin => fluvastatin in the endoplasmic reticulum. hydrolysis of lactone to fluvastatin in hepatocytes, no gene assigned. PMID 15801541, 11950779, 8104114. Closed in the default model.
- trans-lactone-fluvastatin [endoplasmic reticulum] => trans-lactone-fluvastatin [cytosol]. TLACFVSitr, no gene assigned. Closed in the default model.
- trans-lactone-fluvastatin [cytosol] => trans-lactone-fluvastatin [extracellular]. exit of trans-lactone-fluvastatin into hepatic vein for excretion in urine, no gene assigned. PMID 8104114, 11368292. Closed in the default model.
- ATP [cytosol] + H2O [cytosol] + fluvastatin [cytosol] => ADP [cytosol] + H+ [cytosol] + Pi [cytosol] + fluvastatin [extracellular]. efflux of fluvastatin into bile for excretion into faeces, no gene assigned. Closed in the default model.
- HCO3- [cytosol] + fluvastatin [extracellular] => HCO3- [extracellular] + fluvastatin [cytosol]. uptake of fluvastatin by enterocytes, encoded by SLCO2B1. Closed in the default model.
- fluvastatin [cytosol] => fluvastatin [extracellular]. efflux of fluvastatin from enterocytes into portal blood, no gene assigned. PMID 11368292. Closed in the default model.
- fluvastatin => threo-isomer of fluvastain in the cytosol. threo isomer formation of fluvastatin, no gene assigned. PMID 8104114. Closed in the default model.
- threo-isomer of fluvastain [cytosol] => threo-isomer of fluvastain [extracellular]. exit of threo-isomer of fluvastain into hepatic vein for excretion in urine, no gene assigned. PMID 8104114, 11368292. Closed in the default model.
- fluvastatin [cytosol] => fluvastatin [peroxisome]. FVSitx, no gene assigned. Closed in the default model.
- ATP + CoA + fluvastatin => AMP + PPi + fluvastatin-CoA form in the cytosol. FVSCOAhc, no gene assigned. Closed in the default model.
- fluvastatin-CoA form [cytosol] => fluvastatin-CoA form [peroxisome]. FVSCOAitx, no gene assigned. Closed in the default model.
- 4 CoA + 2 H2O + 4 NAD+ + NADPH + 2 O2 + fluvastatin-CoA form => 4 acetyl-CoA + 3 H+ + 2 H2O2 + 4 NADH + NADP+ + des-isoproylpropionic-acid-fluvastatin-CoA in the peroxisome. beta oxidation (4 cycles) & CYP oxidation of fluvastatin-CoA to des-isoproylpropionic-acid-fluvastatin-CoA in hepatocytes (EC 1.3.3.6, 4.2.1.17, 1.1.1.35, 2.3.1.16, 1.14.13.-), encoded by ACAA1 or EHHADH or HSD17B4 or CYP2C9 or ACOX1. PMID 9804052, 8104114. Closed in the default model.
- des-isoproylpropionic-acid-fluvastatin-CoA [peroxisome] => des-isoproylpropionic-acid-fluvastatin-CoA [cytosol]. PROFVSCOAitx, no gene assigned. Closed in the default model.
- H2O + 2 SAM + des-isoproylpropionic-acid-fluvastatin-CoA => CoA + 2 H+ + 2 SAH + des-isoproylpropionic-acid-fluvastatin in the cytosol. thioesterase/ hydrolase for release of des-isoproylpropionic-acid-fluvastatin in hepatocytes, no gene assigned. PMID 9804052, 8104114. Closed in the default model.
- des-isoproylpropionic-acid-fluvastatin [cytosol] => des-isoproylpropionic-acid-fluvastatin [extracellular]. exit of des-isoproylpropionic-acid-fluvastatin into hepatic vein, no gene assigned. PMID 8104114, 11368292. Closed in the default model.
- fluvastatin [cytosol] => fluvastatin [endoplasmic reticulum]. FVSitr, no gene assigned. Closed in the default model.
- ATP [cytosol] + H2O [cytosol] + Gliclazide [cytosol] => ADP [cytosol] + H+ [cytosol] + Pi [cytosol] + Gliclazide [extracellular]. excretion of gliclazide into bile, no gene assigned. PMID 1794262. Closed in the default model.
- Gliclazide [extracellular] => Gliclazide [cytosol]. uptake of gliclazide into enterocytes, no gene assigned. PMID 18844675, 1794262. Closed in the default model.
- Gliclazide [cytosol] => Gliclazide [endoplasmic reticulum]. GLZitr, no gene assigned. Closed in the default model.
- H+ + NADPH + O2 + Gliclazide => H2O + NADP+ + Methyl-hydroxy-gliclazide in the endoplasmic reticulum. oxidation of gliclazide to methyl-hydroxy-gliclazide in hepatocytes (EC 1.14.13.-, 1.14.14.1), encoded by CYP2C18 or CYP2C9 or CYP2C19. PMID 18204476, 1794262, 17517049, 8825191, 3984386. Closed in the default model.
- Methyl-hydroxy-gliclazide [endoplasmic reticulum] => Methyl-hydroxy-gliclazide [cytosol]. MHGLZitr, no gene assigned. Closed in the default model.
- ATP [cytosol] + H2O [cytosol] + Methyl-hydroxy-gliclazide [cytosol] => ADP [cytosol] + H+ [cytosol] + Pi [cytosol] + Methyl-hydroxy-gliclazide [extracellular]. excretion of Methyl-hydroxy-gliclazide into bile, no gene assigned. PMID 1794262. Closed in the default model.
- Methyl-hydroxy-gliclazide [cytosol] => Methyl-hydroxy-gliclazide [extracellular]. excretion of Methyl-hydroxy-gliclazide into hepatic vein, no gene assigned. PMID 8825191. Closed in the default model.
- O2 + Losartan => H+ + H2O + Losartan-E3174/ losartan-M6 in the endoplasmic reticulum. oxidation of losartan to active metabolite EXP3174 (M6) in hepatocytes (EC 1.14.13.-), encoded by CYP2C9 or CYP3A4. PMID 16029066, 7736913, 1352222, 8529329, 7736926, 11408373. Closed in the default model.
- UDP-glucuronate + Losartan-E3174/ losartan-M6 => UDP + Losartan-M4 (glucuronide derivative) in the endoplasmic reticulum. glucuronidation of losartan-M6 to losartan-M4 in hepatocytes, no gene assigned. PMID 16029066, 1352222, 18378273. Closed in the default model.
- Losartan-E3174/ losartan-M6 [endoplasmic reticulum] => Losartan-E3174/ losartan-M6 [cytosol]. LST4EXPitr, no gene assigned. Closed in the default model.
- chloride [cytosol] + Losartan-E3174/ losartan-M6 [extracellular] => chloride [extracellular] + Losartan-E3174/ losartan-M6 [cytosol]. uptake of Losartan-E3174 into hepatocytes, no gene assigned. PMID 12024214. Closed in the default model.
- chloride [extracellular] + Torasemide-M1 [cytosol] => chloride [cytosol] + Torasemide-M1 [extracellular]. efflux of Torasemide-M1 into hepatic vein, no gene assigned. PMID 9474471. Closed in the default model.
- chloride [cytosol] + Losartan-N2-glucuronide / Losartan-M7 [extracellular] => chloride [extracellular] + Losartan-N2-glucuronide / Losartan-M7 [cytosol]. uptake of Losartan-N2-glucuronide / Losartan-M7 into hepatocytes, no gene assigned. PMID 12024214. Closed in the default model.
- chloride [extracellular] + Torasemide-M3 [cytosol] => chloride [cytosol] + Torasemide-M3 [extracellular]. efflux of Torasemide-M3 into hepatic vein, no gene assigned. PMID 9474471. Closed in the default model.
- chloride [cytosol] + Losartan [extracellular] => chloride [extracellular] + Losartan [cytosol]. uptake of losartan via antiport into enterocytes, no gene assigned. PMID 12024214. Closed in the default model.
- chloride [extracellular] + Torasemide-M5 [cytosol] => chloride [cytosol] + Torasemide-M5 [extracellular]. efflux of Torasemide-M5 into hepatic vein, no gene assigned. PMID 9474471. Closed in the default model.
- chloride [extracellular] + Torasemide [cytosol] => chloride [cytosol] + Torasemide [extracellular]. efflux of Torasemide into hepatic vein, no gene assigned. PMID 9474471. Closed in the default model.
- HCO3- [cytosol] + Torasemide [extracellular] => HCO3- [extracellular] + Torasemide [cytosol]. uptake of torasemide into enterocytes via antiport, no gene assigned. Closed in the default model.
- Torasemide [cytosol] => Torasemide [endoplasmic reticulum]. TMDitr, no gene assigned. Closed in the default model.
- H+ + NADPH + O2 + Torasemide => H2O + NADP+ + Torasemide-M1 in the endoplasmic reticulum. tolyl methylhydroxylation of torasemide in hepatocytes (EC 1.14.13.-), encoded by CYP2C9. PMID 7891318, 9474471, 15592327, 16969365, 19442083. Closed in the default model.
- O2 + Torasemide-M1 => H+ + H2O + Torasemide-M5 in the endoplasmic reticulum. oxidation of torasemide-M1 to M5 in hepatocytes (EC 1.14.13.-), encoded by CYP2C9. PMID 7891318, 9474471, 15592327, 16969365, 19442083. Closed in the default model.
- Torasemide-M1 [endoplasmic reticulum] => Torasemide-M1 [cytosol]. TMDM1itr, no gene assigned. Closed in the default model.
- H+ + NADPH + O2 + Torasemide => H2O + NADP+ + Torasemide-M3 in the endoplasmic reticulum. hydroxylation of torasemide to torasemide-M3 in hepatocytes, no gene assigned. PMID 7891318, 9474471, 15592327, 16969365, 19442083. Closed in the default model.
- AKG [cytosol] + Na+ [extracellular] + Torasemide [extracellular] => AKG [extracellular] + Na+ [cytosol] + Torasemide [cytosol]. uptake of torasemide into hepatocytes via OAT1, encoded by SLC22A6. PMID 15039295, 16934049, 15592327, 10919840. Closed in the default model.
- Torasemide [extracellular] => Torasemide [cytosol]. uptake of torasemide into enterocytes via diffusion, no gene assigned. Closed in the default model.
- ATP [cytosol] + H2O [cytosol] + Losartan [cytosol] => ADP [cytosol] + H+ [cytosol] + Pi [cytosol] + Losartan [extracellular]. efflux of losartan by P-gp from the enterocytes into lumen (EC 3.6.3.44), encoded by ABCB1. PMID 20103563. Closed in the default model.
- Losartan [extracellular] => Losartan [cytosol]. uptake of losartan via diffusion into enterocytes, no gene assigned. PMID 10725273, 18824524. Closed in the default model.
- Losartan [cytosol] => Losartan [endoplasmic reticulum]. LSTNitr, no gene assigned. Closed in the default model.
- UDP-glucuronate + Losartan => UDP + Losartan-N1-glucuronide in the endoplasmic reticulum. formation of losartan-N1-glucuronide in hepatocytes (EC 2.4.1.17), encoded by UGT1A10. PMID 18378273. Closed in the default model.
- H+ + NADPH + O2 + Losartan => H2O + NADP+ + Losartan-M1 in the endoplasmic reticulum. oxidation of losartan to Losartan-M1 in hepatocytes (EC 1.14.13.-), encoded by CYP2C9 or CYP3A4. PMID 16029066, 1352222, 18378273. Closed in the default model.
- H+ + NADPH + O2 + Losartan => H2O + NADP+ + Losartan-M2 in the endoplasmic reticulum. oxidation of losartan to Losartan-M2 in hepatocytes (EC 1.14.13.-), encoded by CYP2C9 or CYP3A4. PMID 16029066, 1352222, 18378273. Closed in the default model.
- H+ + NADPH + O2 + Losartan => H2O + NADP+ + Losartan-M5 in the endoplasmic reticulum. oxidation of losartan to Losartan-M5 in hepatocytes (EC 1.14.13.-), encoded by CYP2C9 or CYP3A4. PMID 16029066, 1352222, 18378273. Closed in the default model.
- UDP-glucuronate + Losartan => UDP + Losartan-N2-glucuronide / Losartan-M7 in the endoplasmic reticulum. glucuronidation of losartan to losartan-M7/Losartan-N2-glucuronide in hepatocytes (EC 2.4.1.17), encoded by UGT2B7 or UGT2B17 or UGT1A9 or UGT1A1 or UGT1A8 or UGT1A10 or UGT1A3 or UGT1A7 or UGT1A4. PMID 16029066, 1352222, 18378273. Closed in the default model.
- Losartan-N2-glucuronide / Losartan-M7 [endoplasmic reticulum] => Losartan-N2-glucuronide / Losartan-M7 [cytosol]. LSTNM7itr, no gene assigned. Closed in the default model.
- ATP + lovastatin-hydroxyacid form => AMP + PPi + lovastatin lactone form in the cytosol. reconversion of open acid form to lactone form of lovastatin, no gene assigned. PMID 11560866, 7905377, 11950779. Closed in the default model.
- H2O + lovastatin lactone form => H+ + lovastatin-hydroxyacid form in the cytosol. conversion of pro-durg lovastatin to active hydroxyacid form in hepatocytes (EC 3.1.1.2), encoded by PON3. PMID 9929499, 15772423, 1929403. Closed in the default model.
- ATP [cytosol] + H2O [cytosol] + lovastatin-hydroxyacid form [cytosol] => ADP [cytosol] + H+ [cytosol] + Pi [cytosol] + lovastatin-hydroxyacid form [extracellular]. efflux of lovastatin acid by P-gp from the enterocytes into lumen (EC 3.6.3.44), encoded by ABCB1. PMID 20103563. Closed in the default model.
- lovastatin-hydroxyacid form [cytosol] => lovastatin-hydroxyacid form [endoplasmic reticulum]. LVSTACIDitr, no gene assigned. Closed in the default model.
- H+ + NADPH + O2 + lovastatin-hydroxyacid form => H2O + NADP+ + 6'-beta-hydroxy-lovastatin-acid form in the endoplasmic reticulum. hydroxylation of lovastatin-hydroxyacid form to 6-beta-hydroxy-lovastatin-acid form (EC 1.14.13.-, 1.14.14.1), encoded by CYP3A5 or CYP2C8 or CYP3A4. PMID 15998357. Closed in the default model.
- 6'-beta-hydroxy-lovastatin-acid form [endoplasmic reticulum] => 6'-beta-hydroxy-lovastatin-acid form [cytosol]. 6HLVSTACIDitr, no gene assigned. Closed in the default model.
- H+ + NADPH + O2 + lovastatin-hydroxyacid form => 2 H2O + NADP+ + 6'-exomethylene-lovastatin-acid form in the endoplasmic reticulum. hydroxylation of lovastatin-hydroxyacid form to 6-beta-hydroxy-lovastatin-acid form (EC 1.14.13.-, 1.14.14.1), encoded by CYP3A5 or CYP2C8 or CYP3A4. PMID 15998357. Closed in the default model.
- 6'-exomethylene-lovastatin-acid form [endoplasmic reticulum] => 6'-exomethylene-lovastatin-acid form [cytosol]. 6MELVACIDitr, no gene assigned. Closed in the default model.
- ATP [cytosol] + H2O [cytosol] + lovastatin lactone form [cytosol] => ADP [cytosol] + H+ [cytosol] + Pi [cytosol] + lovastatin lactone form [extracellular]. efflux of lovastatin lactone by P-gp from the enterocytes into lumen (EC 3.6.3.44), encoded by ABCB1. PMID 20103563. Closed in the default model.
- lovastatin lactone form [extracellular] => lovastatin lactone form [cytosol]. uptake of lovastatin by enterocytes, no gene assigned. PMID 16714062. Closed in the default model.
- lovastatin lactone form [cytosol] => lovastatin lactone form [endoplasmic reticulum]. LVSTitr, no gene assigned. Closed in the default model.
- H+ + NADPH + O2 + lovastatin lactone form => H2O + NADP+ + 3''-hydroxy-lovastatin lactone form in the endoplasmic reticulum. oxidation of lovastatin to 3-hydroxy-lovastatin in hepatocytes (EC 1.14.13.-, 1.14.14.1), encoded by CYP3A5 or CYP2C8 or CYP3A4. PMID 1929403, 15998357, 11029845. Closed in the default model.
- 3''-hydroxy-lovastatin lactone form [endoplasmic reticulum] => 3''-hydroxy-lovastatin lactone form [cytosol]. 3HLVSTitr, no gene assigned. Closed in the default model.
- H+ + NADPH + O2 + lovastatin lactone form => H2O + NADP+ + 6'-beta-hydroxy-lovastatin lactone form in the endoplasmic reticulum. oxidation of lovastatin to 6-beta-hydroxy-lovastatin in hepatocytes (EC 1.14.13.-, 1.14.14.1), encoded by CYP3A5 or CYP2C8 or CYP3A4. PMID 1929403, 15998357, 11029845. Closed in the default model.
- 6'-beta-hydroxy-lovastatin lactone form [endoplasmic reticulum] => 6'-beta-hydroxy-lovastatin lactone form [cytosol]. 6HLVSTitr, no gene assigned. Closed in the default model.
- H+ + NADPH + O2 + lovastatin lactone form => 2 H2O + NADP+ + 6'-exomethylene-lovastatin lactone form in the endoplasmic reticulum. oxidation of lovastatin to 6-exomethylene-lovastatin in hepatocytes (EC 1.14.13.-, 1.14.14.1), encoded by CYP3A5 or CYP2C8 or CYP3A4. PMID 1929403, 15998357, 11029845. Closed in the default model.
- 6'-exomethylene-lovastatin lactone form [endoplasmic reticulum] => 6'-exomethylene-lovastatin lactone form [cytosol]. 6MELVSTitr, no gene assigned. Closed in the default model.
- Midazolam-glucuronide [cytosol] => Midazolam-glucuronide [extracellular]. efflux of midazolam-glucuronide into hepatic vein, no gene assigned. PMID 18256203, 7199324. Closed in the default model.
- Midazolam [extracellular] => Midazolam [cytosol]. uptake of midazolam by enterocytes, no gene assigned. PMID 17498391. Closed in the default model.
- ATP [cytosol] + H2O [cytosol] + Midazolam [cytosol] => ADP [cytosol] + H+ [cytosol] + Pi [cytosol] + Midazolam [extracellular]. efflux of midazolam by P-gp from the enterocytes into lumen (EC 3.6.3.44), encoded by ABCB1. PMID 12751631. Closed in the default model.
- Midazolam [cytosol] => Midazolam [endoplasmic reticulum]. MDZitr, no gene assigned. Closed in the default model.
- UDP-glucuronate + Midazolam => UDP + Midazolam-glucuronide in the endoplasmic reticulum. MDZGLChr, no gene assigned. Closed in the default model.
- Midazolam-glucuronide [endoplasmic reticulum] => Midazolam-glucuronide [cytosol]. MDZGLCitr, no gene assigned. Closed in the default model.
- ATP [cytosol] + H2O [cytosol] + pitavastatin [cytosol] => ADP [cytosol] + H+ [cytosol] + Pi [cytosol] + pitavastatin [extracellular]. efflux of pitavastatin by BCRP from the enterocytes into lumen, encoded by ABCG2. Closed in the default model.
- HCO3- [cytosol] + pitavastatin [extracellular] => HCO3- [extracellular] + pitavastatin [cytosol]. uptake of pitavastatin by enterocytes, encoded by SLCO1A2 or SLCO2B1. Closed in the default model.
- pitavastatin [cytosol] => pitavastatin [extracellular]. efflux of pitavastatin from enterocytes into portal blood, no gene assigned. PMID 17721009, 17657716, 17086094. Closed in the default model.
- pitavastatin [cytosol] => pitavastatin [endoplasmic reticulum]. PTVSTitr, no gene assigned. Closed in the default model.
- 2 UDP-glucuronate + pitavastatin => 2 UDP + pitavastatin-glucuronide in the endoplasmic reticulum. glucuronidation of pitavastatin in hepatocytes (EC 2.4.1.17), encoded by UGT1A6 or UGT2B7 or UGT1A1 or UGT1A3 or UGT1A4. PMID 12519692, 15801541, 11950779. Closed in the default model.
- pitavastatin-glucuronide => 2 glucuronate + pitavastatin-lactone in the endoplasmic reticulum. spontaneous conversion of glucuronide to lactone form of pitavastatin in hepatocytes, no gene assigned. PMID 12519692, 15801541, 11950779. Closed in the default model.
- 2 H2O + pitavastatin-lactone => 2 H+ + pitavastatin in the endoplasmic reticulum. hydrolysis of latone to free acid form of pitavastatin in hepatocytes (EC 3.1.1.2), encoded by PON3. PMID 12519692, 15801541, 11950779. Closed in the default model.
- H+ + NADPH + 2 O2 + pitavastatin => H2O2 + NADP+ + pitavastatin-M13 in the endoplasmic reticulum. oxidation of pitavastatin to pitavastatin-M13 in hepatocytes (EC 1.14.13.-, 1.14.14.1), encoded by CYP2C9 or CYP2C8. PMID 12519692, 10077432. Closed in the default model.
- pitavastatin-M13 [endoplasmic reticulum] => pitavastatin-M13 [cytosol]. PTVSTM13itr, no gene assigned. Closed in the default model.
- pitavastatin-M13 [cytosol] => pitavastatin-M13 [extracellular]. PTVSTM13te, no gene assigned. Closed in the default model.
- O2 + pitavastatin => 2 H2O + pitavastatin-M3 in the endoplasmic reticulum. oxidation of pitavastatin to pitavastatin-M3 in hepatocytes (EC 1.14.13.-), encoded by CYP3A4. PMID 12519692, 10077432. Closed in the default model.
- pitavastatin-lactone [endoplasmic reticulum] => pitavastatin-lactone [cytosol]. PTVSTLACitr, no gene assigned. Closed in the default model.
- pitavastatin-lactone [cytosol] => pitavastatin-lactone [extracellular]. exit of pravastatin-lactone into hepatic vein, no gene assigned. PMID 12519692, 22356292. Closed in the default model.
- ATP [cytosol] + H2O [cytosol] + pravastatin [cytosol] => ADP [cytosol] + H+ [cytosol] + Pi [cytosol] + pravastatin [extracellular]. pravastatin efflux into lumen for excretion into feces, encoded by ABCC2 or ABCG2. PMID 17177112. Closed in the default model.
- H+ [extracellular] + pravastatin [extracellular] => H+ [cytosol] + pravastatin [cytosol]. uptake of pravastatin by enterocytes via proton coupled mechanism, no gene assigned. PMID 11192473, 1680649, 11192473. Closed in the default model.
- pravastatin [cytosol] <=> pravastatin [extracellular]. pravastatin exit into portal blood, no gene assigned. PMID 11192473.
- HCO3- [cytosol] + pravastatin [extracellular] => HCO3- [extracellular] + pravastatin [cytosol]. uptake of pravastatin by enterocytes, encoded by SLCO2B1. PMID 12724351. Closed in the default model.
- pravastatin [cytosol] <=> pravastatin [endoplasmic reticulum]. PVSitr, no gene assigned.
- UDP-glucuronate + pravastatin => H+ + UDP + pravastatin glucuronide in the endoplasmic reticulum. glucuronidation of pravastatin in hepatocytes, no gene assigned. PMID 1680649, 11950779. Closed in the default model.
- pravastatin glucuronide [endoplasmic reticulum] => pravastatin glucuronide [cytosol]. PVSGLUCitr, no gene assigned. Closed in the default model.
- ATP [cytosol] + H2O [cytosol] + pravastatin glucuronide [cytosol] => ADP [cytosol] + H+ [cytosol] + Pi [cytosol] + pravastatin glucuronide [extracellular]. efflux of pravastatin glucuronide into bile, encoded by ABCC2 or ABCB11 or ABCG2. PMID 16714062, 17177112. Closed in the default model.
- pravastatin glucuronide [cytosol] => pravastatin glucuronide [extracellular]. exit of pravastatin glucuronide into hepatic vein, no gene assigned. PMID 1680649, 11192473, 9804052, 16714062, 18563955. Closed in the default model.
- 2 H+ + 2 NADPH + 2 O2 + pravastatin => H2O2 + 2 NADP+ + triol metabolite of pravastatin in the endoplasmic reticulum. formation of triol metabolite of pravastatin in hepatocytes (EC 1.14.13.-), encoded by CYP3A4. PMID 9929499, 1680649, 9804052, 11192474. Closed in the default model.
- triol metabolite of pravastatin [endoplasmic reticulum] => triol metabolite of pravastatin [cytosol]. TRIPVSitr, no gene assigned. Closed in the default model.
- ATP [cytosol] + H2O [cytosol] + triol metabolite of pravastatin [cytosol] => ADP [cytosol] + H+ [cytosol] + Pi [cytosol] + triol metabolite of pravastatin [extracellular]. efflux of triol metabolite of pravastatin into bile, encoded by ABCC2 or ABCB11 or ABCG2. PMID 16714062, 17177112. Closed in the default model.
- triol metabolite of pravastatin [cytosol] => triol metabolite of pravastatin [extracellular]. exit of triol metabolite of pravastatin into hepatic vein, no gene assigned. PMID 1680649, 11192473, 9804052, 16714062, 18563955. Closed in the default model.
- ATP [cytosol] + H2O [cytosol] + simvastatin dihydroxy acid form [cytosol] => ADP [cytosol] + H+ [cytosol] + Pi [cytosol] + simvastatin dihydroxy acid form [extracellular]. efflux of simvastatin dihydroxy acid form into bile, encoded by ABCB1. Closed in the default model.
- H2O + simvastatin-acyl-glucuronide => glucuronate + H+ + simvastatin dihydroxy acid form in the endoplasmic reticulum. beta-glucuronidation of simvastatin-acyl-glucuronide to simvastatin dihydroxy acid form (EC 3.2.1.31), encoded by GUSB. PMID 11950779.
- UDP-glucuronate + simvastatin dihydroxy acid form => UDP + simvastatin-acyl-glucuronide in the endoplasmic reticulum. glucuronidation of the open acid form of simvastatin (EC 2.4.1.17), encoded by UGT1A1 or UGT1A3. PMID 11950779.
- simvastatin-acyl-glucuronide => glucuronate + simvastatin lactone form in the endoplasmic reticulum. spontaneous conversion of glucuronide to lactone form of simvastatin, no gene assigned. PMID 11950779. Closed in the default model.
- simvastatin dihydroxy acid form [cytosol] => simvastatin dihydroxy acid form [extracellular]. efflux of simvastatin dihydroxy acid form into hepatic vein, no gene assigned. PMID 1971563. Closed in the default model.
- ATP [cytosol] + H2O [cytosol] + simvastatin lactone form [cytosol] => ADP [cytosol] + H+ [cytosol] + Pi [cytosol] + simvastatin lactone form [extracellular]. efflux of simvastatin by P-gp from the enterocytes into lumen (EC 3.6.3.44), encoded by ABCB1. PMID 15616150. Closed in the default model.
- simvastatin lactone form [extracellular] => simvastatin lactone form [cytosol]. uptake of simvastatin by enterocytes, no gene assigned. PMID 16714062. Closed in the default model.
- H2O + simvastatin lactone form => H+ + simvastatin dihydroxy acid form in the cytosol. conversion of simvastatin pro-drug to active form (EC 3.1.1.2), encoded by PON3. PMID 1976071, 9321523, 1971563, 11950779. Closed in the default model.
- ATP + simvastatin dihydroxy acid form => AMP + PPi + simvastatin lactone form in the cytosol. conversion of open acid form to lactone form of simvastatin, no gene assigned. PMID 11950779. Closed in the default model.
- simvastatin lactone form [cytosol] => simvastatin lactone form [endoplasmic reticulum]. SMVitr, no gene assigned. Closed in the default model.
- simvastatin dihydroxy acid form [cytosol] => simvastatin dihydroxy acid form [endoplasmic reticulum]. SMVACIDitr, no gene assigned. Closed in the default model.
- HCO3- [cytosol] + simvastatin lactone form [extracellular] => HCO3- [extracellular] + simvastatin lactone form [cytosol]. uptake of simvastatin by hepatocytes, encoded by SLCO1B1. PMID 21245207, 19785645, 21942630. Closed in the default model.
- Tacrolimus [extracellular] => Tacrolimus [cytosol]. uptake of tacrolimus by enterocytes, no gene assigned. PMID 12676880. Closed in the default model.
- ATP [cytosol] + H2O [cytosol] + Tacrolimus [cytosol] => ADP [cytosol] + H+ [cytosol] + Pi [cytosol] + Tacrolimus [extracellular]. efflux of tacrolimus into intestinal lumen by P-gp, encoded by ABCB1. Closed in the default model.
- Tacrolimus [cytosol] => Tacrolimus [endoplasmic reticulum]. TACRitr, no gene assigned. Closed in the default model.

Subsystem: Drug metabolism